Reactions with no subsystem in Lacticaseibacillus rhamnosus (part 2 of 2)
Subsystem of Lactobacillus rhamnosus strain 769_LRHA (Tjmoutinho/Lactobacillus), a genome-scale metabolic model of Lacticaseibacillus rhamnosus. It holds 297 reactions and 223 genes.

156. CDP-diacylglycerol synthetase (n-C14:1), EC 2.7.7.41
   CTP + 1,2-ditetradec-7-enoyl-sn-glycerol 3-phosphate ⇌ PPi + H+ + CDP-1,2-ditetradec-7-enoylglycerol  (cytosol)
   Genes: 47715__SBML_DOToSBML_DOT__peg_._1785

157. O3-acetyl-L-serine:thiosulfate 2-amino-2-carboxyethyltransferase (reducing, L-cysteine-forming), EC 2.5.1.47, 2.5.1.49
   H2S2O3 + O-Acetyl-L-serine + trdrd → Acetate + H+ + Sulfite + L-Cysteine + trdox  (cytosol)
   Genes: 47715__SBML_DOToSBML_DOT__peg_._1927 or 47715__SBML_DOToSBML_DOT__peg_._1928

158. citrate oxaloacetate-lyase (forming acetate from the pro-S carboxymethyl group of citrate), EC 4.1.3.6
   Citrate ⇌ Acetate + Oxaloacetate  (cytosol)
   Genes: 47715__SBML_DOToSBML_DOT__peg_._1023 or 47715__SBML_DOToSBML_DOT__peg_._1022 or 47715__SBML_DOToSBML_DOT__peg_._1024

159. NADH dehydrogenase (menaquinone-8 & 0 protons), EC 1.6.5.3
   NADH + H+ + Menaquinone 8 → NAD + Menaquinol 8  (cytosol)
   Genes: 47715__SBML_DOToSBML_DOT__peg_._247

160. quinone reductase, EC 1.6.5.2, 1.6.5.3
   NADH + H+ + 2-Demethylmenaquinone 8 ⇌ NAD + 2-Demethylmenaquinol 8  (cytosol)
   Genes: 47715__SBML_DOToSBML_DOT__peg_._247

161. rxn02687, EC 1.1.1.379, 1.2.1.-
   NAD + (R)-Mandelate ⇌ NADH + H+ + Benzoylformate  (cytosol)
   Genes: 47715__SBML_DOToSBML_DOT__peg_._680

162. 4-methyl-pentanoyl-ACP:malonyl-[acyl-carrier-protein] C-acyltransferase (decarboxylating), EC 2.3.1.0
   Malonyl-acyl-carrierprotein- + 4-methyl-pentanoyl-ACP → CO2 + ACP + 6-methyl-3-oxo-heptanoyl-ACP  (cytosol)
   Genes: 47715__SBML_DOToSBML_DOT__peg_._2237 and 47715__SBML_DOToSBML_DOT__peg_._2242

163. ATP:sedoheptulose 1-phosphotransferase, EC 2.7.1.3
   ATP + Volemulose ⇌ ADP + Sedoheptulose 1-phosphate  (cytosol)
   Genes: 47715__SBML_DOToSBML_DOT__peg_._1640

164. reduced-riboflavin:NAD+ oxidoreductase, EC 1.5.1.30, 1.5.1.41
   NADH + 2 H+ + Riboflavin ⇌ NAD + Reduced riboflavin  (cytosol)
   Genes: 47715__SBML_DOToSBML_DOT__peg_._1724

165. 2-Acetolactate carboxy-lyase, EC 4.1.1.5
   H+ + ALCTT → CO2 + ACTN  (cytosol)
   Genes: 47715__SBML_DOToSBML_DOT__peg_._1004

166. NAD kinase (dTTP), EC 2.7.1.23
   NAD + TTP ⇌ NADP + H+ + dTDP  (cytosol)
   Genes: 47715__SBML_DOToSBML_DOT__peg_._2897

167. methionyl aminopeptidase
   H2O + gly-pro-L → Glycine + L-Proline  (cytosol)
   Genes: 47715__SBML_DOToSBML_DOT__peg_._1187 or (47715__SBML_DOToSBML_DOT__peg_._1719 or 47715__SBML_DOToSBML_DOT__peg_._172)

168. FACOAL150(anteiso), EC 6.2.1.3
   ATP + CoA + fa4 → PPi + AMP + fa4coa  (cytosol)
   Genes: 47715__SBML_DOToSBML_DOT__peg_._2741

169. lactate oxidation, EC 1.1.2.3
   L-Lactate + Ubiquinone-8 → Pyruvate + Ubiquinol-8  (cytosol)
   Genes: 47715__SBML_DOToSBML_DOT__peg_._1380 or 47715__SBML_DOToSBML_DOT__peg_._2600 or 47715__SBML_DOToSBML_DOT__peg_._572 or 47715__SBML_DOToSBML_DOT__peg_._935

170. 2-Acetolactate pyruvate-lyase (carboxylating), EC 2.2.1.6
   TPP + ALCTT ⇌ Pyruvate + 2-Hydroxyethyl-ThPP  (cytosol)
   Genes: 47715__SBML_DOToSBML_DOT__peg_._1005

171. 6-methyl-heptanoyl-ACP:malonyl-[acyl-carrier-protein] C-acyltransferase (decarboxylating), EC 2.3.1.0
   Malonyl-acyl-carrierprotein- + 6-methyl-heptanoyl-ACP → CO2 + ACP + 8-methyl-3-oxo-nonanoyl-ACP  (cytosol)
   Genes: 47715__SBML_DOToSBML_DOT__peg_._2237 and 47715__SBML_DOToSBML_DOT__peg_._2242

172. isopentadecanoyl-Diacylglycerol kinase, EC 2.7.1.107
   ATP + 1,2-Diisopentadecanoyl-sn-glycerol ⇌ ADP + 1,2-diisopentadecanoyl-sn-glycerol 3-phosphate  (cytosol)
   Genes: 47715__SBML_DOToSBML_DOT__peg_._872

173. isopentadecanoyl-phosphatidate cytidylyltransferase, EC 2.7.7.41
   CTP + 1,2-diisopentadecanoyl-sn-glycerol 3-phosphate ⇌ PPi + H+ + CDP-1,2-diisopentadecanoylglycerol  (cytosol)
   Genes: 47715__SBML_DOToSBML_DOT__peg_._1785

174. Biuret amidohydrolase, EC 3.5.1.84
   H2O + H+ + Biuret ⇌ CO2 + NH3 + Urea  (cytosol)
   Genes: 47715__SBML_DOToSBML_DOT__peg_._826

175. D-ribose aldose-ketose-isomerase, EC 5.3.1.20
   D-Ribose ⇌ D-Ribulose  (cytosol)
   Genes: 47715__SBML_DOToSBML_DOT__peg_._1243

176. diacylglycerol kinase (n-C18:1), EC 2.7.1.107
   ATP + 1,2-Diacyl-sn-glycerol dioctadec-11-enoyl ⇌ ADP + 1,2-dioctadec-11-enoyl-sn-glycerol 3-phosphate  (cytosol)
   Genes: 47715__SBML_DOToSBML_DOT__peg_._872

177. CDP-diacylglycerol synthetase (n-C18:1), EC 2.7.7.41
   CTP + 1,2-dioctadec-11-enoyl-sn-glycerol 3-phosphate ⇌ PPi + H+ + CDP-1,2-dioctadec-11-enoylglycerol  (cytosol)
   Genes: 47715__SBML_DOToSBML_DOT__peg_._1785

178. diacylglycerol kinase (n-C16:0), EC 2.7.1.107
   ATP + 1,2-Diacyl-sn-glycerol dihexadecanoyl ⇌ ADP + 1,2-dihexadecanoyl-sn-glycerol 3-phosphate  (cytosol)
   Genes: 47715__SBML_DOToSBML_DOT__peg_._872

179. CDP-diacylglycerol synthetase (n-C16:0), EC 2.7.7.41
   CTP + 1,2-dihexadecanoyl-sn-glycerol 3-phosphate ⇌ PPi + H+ + CDP-1,2-dihexadecanoylglycerol  (cytosol)
   Genes: 47715__SBML_DOToSBML_DOT__peg_._1785

180. isopentadecanoyl-lipoteichoic acid synthesis (n=24), unlinked, D-alanine substituted
   24 ATP + 24 D-Alanine + Isopentadecanoyllipoteichoic acid (n=24), linked, unsubstituted → 24 PPi + 24 AMP + 48 H+ + Isopentadecanoyllipoteichoic acid (n=24), linked, D-alanine substituted  (cytosol)
   Genes: 47715__SBML_DOToSBML_DOT__peg_._2259

181. Undecaprenyl-diphospho-N-acetylmuramoyl-(N-acetylglucosamine)-, EC 6.3.1.2
   ATP + NH3 + Undecaprenyl-diphospho-N-acetylmuramoyl-(N-acetylglucosamine)-L-alanyl-D-glutamyl-L-lysyl-D-alanyl-D-alanine → ADP + Phosphate + H+ + Undecaprenyl-diphospho-N-acetylmuramoyl-(N-acetylglucosamine)-L-alanyl-D-glutaminyl-L-lysyl-D-alanyl-D-alanine  (cytosol)
   Genes: 47715__SBML_DOToSBML_DOT__peg_._1710

182. guanylate kinase (GMP:dATP)
   H+ + dATP + GMP ⇌ GDP + dADP  (cytosol)
   Genes: 47715__SBML_DOToSBML_DOT__peg_._1733

183. rxn03282, EC 1.1.1.1
   NAD + 5beta-Cholestane-3alpha,7alpha,26-triol ⇌ NADH + H+ + 3alpha,7alpha-Dihydroxy-5beta-cholestan-26-al  (cytosol)
   Genes: 47715__SBML_DOToSBML_DOT__peg_._2023 or 47715__SBML_DOToSBML_DOT__peg_._846

184. Isomaltose 6-alpha-D-glucanohydrolase, EC 3.2.1.10
   H2O + Brachiose → 2 D-Glucose  (cytosol)
   Genes: 47715__SBML_DOToSBML_DOT__peg_._1491 or 47715__SBML_DOToSBML_DOT__peg_._2477 or 47715__SBML_DOToSBML_DOT__peg_._2478

185. RNA transcription
   → RNA transcription  (cytosol)
   Genes: 47715__SBML_DOToSBML_DOT__peg_._1429 and 47715__SBML_DOToSBML_DOT__peg_._1756 and 47715__SBML_DOToSBML_DOT__peg_._1790 and 47715__SBML_DOToSBML_DOT__peg_._2249 and 47715__SBML_DOToSBML_DOT__peg_._2250 and 47715__SBML_DOToSBML_DOT__peg_._2654 and 47715__SBML_DOToSBML_DOT__peg_._2655 and 47715__SBML_DOToSBML_DOT__peg_._2676 and 47715__SBML_DOToSBML_DOT__peg_._883

186. N-Methylhexanamide amidohydrolase, EC 3.5.1.39
   H2O + N-Methylhexanamide ⇌ Methanamine + Hexanoate  (cytosol)
   Genes: 47715__SBML_DOToSBML_DOT__peg_._2070

187. ATP:[protein]-L-tyrosine O-phosphotransferase (receptor-type), EC 2.7.10.1, 2.7.10.2, 2.7.12.1
   ATP + Protein tyrosine ⇌ ADP + Protein tyrosine phosphate  (cytosol)
   Genes: 47715__SBML_DOToSBML_DOT__peg_._1215

188. alpha-D-Hexose 1-phosphate 1,6-phosphomutase, EC 5.4.2.2
   alpha-D-Hexose 1-phosphate ⇌ alpha-D-Hexose 6-phosphate  (cytosol)
   Genes: 47715__SBML_DOToSBML_DOT__peg_._2384

189. isotetradecanoyl-lipoteichoic acid synthesis (n=24), unlinked, D-alanine substituted
   24 ATP + 24 D-Alanine + Isotetradecanoyllipoteichoic acid (n=24), linked, unsubstituted → 24 PPi + 24 AMP + 48 H+ + Isotetradecanoyllipoteichoic acid (n=24), linked, D-alanine substituted  (cytosol)
   Genes: 47715__SBML_DOToSBML_DOT__peg_._2259

190. aminopeptidase, EC 3.4.13.18
   H2O + Ala-Leu → L-Alanine + L-Leucine  (cytosol)
   Genes: 47715__SBML_DOToSBML_DOT__peg_._1187 or (47715__SBML_DOToSBML_DOT__peg_._1719 or 47715__SBML_DOToSBML_DOT__peg_._172)

191. Secondary_alcohol:NAD+ oxidoreductase, EC 1.1.1.1
   NAD + Secondary alcohol ⇌ NADH + H+ + Ketone  (cytosol)
   Genes: 47715__SBML_DOToSBML_DOT__peg_._2023 or 47715__SBML_DOToSBML_DOT__peg_._846

192. myristoyl-lipoteichoic acid synthesis (n=24), linked, glucose substituted, EC 2.4.1.52
   24 UDP-glucose + Myristoyllipoteichoic acid (n=24), linked, unsubstituted ⇌ 24 UDP + Myristoyllipoteichoic acid (n=24), linked, glucose substituted  (cytosol)
   Genes: 47715__SBML_DOToSBML_DOT__peg_._175 or 47715__SBML_DOToSBML_DOT__peg_._176 or 47715__SBML_DOToSBML_DOT__peg_._2621 or 47715__SBML_DOToSBML_DOT__peg_._2622 or 47715__SBML_DOToSBML_DOT__peg_._529 or 47715__SBML_DOToSBML_DOT__peg_._530

193. FACOAL170(anteiso), EC 6.2.1.3
   ATP + CoA + fa12 → PPi + AMP + fa12coa  (cytosol)
   Genes: 47715__SBML_DOToSBML_DOT__peg_._2741

194. Protein biosynthesis
   → Protein biosynthesis  (cytosol)
   Genes: (47715__SBML_DOToSBML_DOT__peg_._1012 or 47715__SBML_DOToSBML_DOT__peg_._514) and (47715__SBML_DOToSBML_DOT__peg_._2727 or 47715__SBML_DOToSBML_DOT__peg_._2890) and 47715__SBML_DOToSBML_DOT__peg_._1104 and 47715__SBML_DOToSBML_DOT__peg_._1105 and 47715__SBML_DOToSBML_DOT__peg_._1106 and 47715__SBML_DOToSBML_DOT__peg_._1323 and 47715__SBML_DOToSBML_DOT__peg_._1325 and 47715__SBML_DOToSBML_DOT__peg_._1389 and 47715__SBML_DOToSBML_DOT__peg_._1426 and 47715__SBML_DOToSBML_DOT__peg_._1504 and 47715__SBML_DOToSBML_DOT__peg_._1505 and 47715__SBML_DOToSBML_DOT__peg_._1510 and 47715__SBML_DOToSBML_DOT__peg_._1512 and 47715__SBML_DOToSBML_DOT__peg_._1585 and 47715__SBML_DOToSBML_DOT__peg_._1647 and 47715__SBML_DOToSBML_DOT__peg_._1658 and 47715__SBML_DOToSBML_DOT__peg_._1666 and 47715__SBML_DOToSBML_DOT__peg_._1667 and 47715__SBML_DOToSBML_DOT__peg_._1690 and 47715__SBML_DOToSBML_DOT__peg_._1691 and 47715__SBML_DOToSBML_DOT__peg_._1716 and 47715__SBML_DOToSBML_DOT__peg_._1718 and 47715__SBML_DOToSBML_DOT__peg_._1737 and 47715__SBML_DOToSBML_DOT__peg_._1744 and 47715__SBML_DOToSBML_DOT__peg_._1764 and 47715__SBML_DOToSBML_DOT__peg_._1768 and 47715__SBML_DOToSBML_DOT__peg_._1779 and 47715__SBML_DOToSBML_DOT__peg_._1821 and 47715__SBML_DOToSBML_DOT__peg_._1836 and 47715__SBML_DOToSBML_DOT__peg_._1866 and 47715__SBML_DOToSBML_DOT__peg_._1920 and 47715__SBML_DOToSBML_DOT__peg_._2110 and 47715__SBML_DOToSBML_DOT__peg_._2273 and 47715__SBML_DOToSBML_DOT__peg_._2514 and 47715__SBML_DOToSBML_DOT__peg_._2518 and 47715__SBML_DOToSBML_DOT__peg_._252 and 47715__SBML_DOToSBML_DOT__peg_._2583 and 47715__SBML_DOToSBML_DOT__peg_._2605 and 47715__SBML_DOToSBML_DOT__peg_._2675 and 47715__SBML_DOToSBML_DOT__peg_._2677 and 47715__SBML_DOToSBML_DOT__peg_._2678 and 47715__SBML_DOToSBML_DOT__peg_._2679 and 47715__SBML_DOToSBML_DOT__peg_._2683 and 47715__SBML_DOToSBML_DOT__peg_._2684 and 47715__SBML_DOToSBML_DOT__peg_._2685 and 47715__SBML_DOToSBML_DOT__peg_._2686 and 47715__SBML_DOToSBML_DOT__peg_._2687 and 47715__SBML_DOToSBML_DOT__peg_._2688 and 47715__SBML_DOToSBML_DOT__peg_._2689 and 47715__SBML_DOToSBML_DOT__peg_._2690 and 47715__SBML_DOToSBML_DOT__peg_._2691 and 47715__SBML_DOToSBML_DOT__peg_._2692 and 47715__SBML_DOToSBML_DOT__peg_._2693 and 47715__SBML_DOToSBML_DOT__peg_._2694 and 47715__SBML_DOToSBML_DOT__peg_._2695 and 47715__SBML_DOToSBML_DOT__peg_._2696 and 47715__SBML_DOToSBML_DOT__peg_._2697 and 47715__SBML_DOToSBML_DOT__peg_._2698 and 47715__SBML_DOToSBML_DOT__peg_._2699 and 47715__SBML_DOToSBML_DOT__peg_._2700 and 47715__SBML_DOToSBML_DOT__peg_._2701 and 47715__SBML_DOToSBML_DOT__peg_._2702 and 47715__SBML_DOToSBML_DOT__peg_._2708 and 47715__SBML_DOToSBML_DOT__peg_._2709 and 47715__SBML_DOToSBML_DOT__peg_._2753 and 47715__SBML_DOToSBML_DOT__peg_._2754 and 47715__SBML_DOToSBML_DOT__peg_._2913 and 47715__SBML_DOToSBML_DOT__peg_._526 and 47715__SBML_DOToSBML_DOT__peg_._668 and 47715__SBML_DOToSBML_DOT__peg_._713 and 47715__SBML_DOToSBML_DOT__peg_._880 and 47715__SBML_DOToSBML_DOT__peg_._881 and 47715__SBML_DOToSBML_DOT__peg_._949 and 47715__SBML_DOToSBML_DOT__peg_._950 and 47715__SBML_DOToSBML_DOT__peg_._996

195. D-Mannitol-1-phosphate:NAD+ 5-oxidoreductase, EC 1.1.1.17
   NAD + D-mannitol-1-phosphate ⇌ NADH + H+ + D-fructose-6-phosphate  (cytosol)
   Genes: 47715__SBML_DOToSBML_DOT__peg_._3031 or 47715__SBML_DOToSBML_DOT__peg_._3031

196. ITP:D-fructose-6-phosphate 1-phosphotransferase, EC 2.7.1.11
   ITP + D-fructose-6-phosphate ⇌ H+ + IDP + D-fructose-1,6-bisphosphate  (cytosol)
   Genes: 47715__SBML_DOToSBML_DOT__peg_._966

197. UTP:D-fructose-6-phosphate 1-phosphotransferase, EC 2.7.1.11
   UTP + D-fructose-6-phosphate ⇌ UDP + H+ + D-fructose-1,6-bisphosphate  (cytosol)
   Genes: 47715__SBML_DOToSBML_DOT__peg_._966

198. ADP:D-fructose-6-phosphate 1-phosphotransferase, EC 2.7.1.146
   ADP + D-fructose-6-phosphate ⇌ AMP + 2 H+ + D-fructose-1,6-bisphosphate  (cytosol)
   Genes: 47715__SBML_DOToSBML_DOT__peg_._140

199. CTP:D-fructose-6-phosphate 1-phosphotransferase, EC 2.7.1.11
   CTP + D-fructose-6-phosphate ⇌ H+ + CDP + D-fructose-1,6-bisphosphate  (cytosol)
   Genes: 47715__SBML_DOToSBML_DOT__peg_._966

200. D-mannose-6-phosphate aldose-ketose-isomerase, EC 5.3.1.8
   D-mannose-6-phosphate ⇌ D-fructose-6-phosphate  (cytosol)
   Genes: 47715__SBML_DOToSBML_DOT__peg_._186

201. D-glucose-6-phosphate aldose-ketose-isomerase, EC 5.3.1.9
   D-glucose-6-phosphate ⇌ D-fructose-6-phosphate  (cytosol)
   Genes: 47715__SBML_DOToSBML_DOT__peg_._57

202. 12-methyl-tridecanoyl-ACP:malonyl-[acyl-carrier-protein] C-acyltransferase (decarboxylating), EC 2.3.1.0
   Malonyl-acyl-carrierprotein- + 12-methyl-tridecanoyl-ACP → CO2 + ACP + 14-methyl-3-oxo-pentadecanoyl-ACP  (cytosol)
   Genes: 47715__SBML_DOToSBML_DOT__peg_._2237 and 47715__SBML_DOToSBML_DOT__peg_._2242

203. isohexadecanoyl-Diacylglycerol kinase, EC 2.7.1.107
   ATP + 1,2-Diisohexadecanoyl-sn-glycerol ⇌ ADP + 1,2-diisohexadecanoyl-sn-glycerol 3-phosphate  (cytosol)
   Genes: 47715__SBML_DOToSBML_DOT__peg_._872

204. isohexadecanoyl-phosphatidate cytidylyltransferase, EC 2.7.7.41
   CTP + 1,2-diisohexadecanoyl-sn-glycerol 3-phosphate ⇌ PPi + H+ + CDP-1,2-diisohexadecanoylglycerol  (cytosol)
   Genes: 47715__SBML_DOToSBML_DOT__peg_._1785

205. palmitoyl-lipoteichoic acid synthesis (n=24), unlinked, D-alanine substituted
   24 ATP + 24 D-Alanine + Palmitoyllipoteichoic acid (n=24), linked, unsubstituted → 24 PPi + 24 AMP + 48 H+ + Palmitoyllipoteichoic acid (n=24), linked, D-alanine substituted  (cytosol)
   Genes: 47715__SBML_DOToSBML_DOT__peg_._2259

206. isohexadecanoyl-lipoteichoic acid synthesis (n=24), unlinked, D-alanine substituted
   24 ATP + 24 D-Alanine + Isohexadecanoyllipoteichoic acid (n=24), linked, unsubstituted → 24 PPi + 24 AMP + 48 H+ + Isohexadecanoyllipoteichoic acid (n=24), linked, D-alanine substituted  (cytosol)
   Genes: 47715__SBML_DOToSBML_DOT__peg_._2259

207. Sepiapterin aminohydrolase, EC 3.5.4.24
   H2O + H+ + Sepiapterin ⇌ NH3 + Xanthopterin-B2  (cytosol)
   Genes: 47715__SBML_DOToSBML_DOT__peg_._1268

208. fatty-acid--CoA ligase (hexadecenoate), peroxisomal
   ATP + CoA + hexadecenoate → PPi + AMP + Hexadecenoyl-CoA  (cytosol)
   Genes: 47715__SBML_DOToSBML_DOT__peg_._2741

209. Maltodextrin glucosidase (dextrin)
   5 H2O + Dextrin → 6 D-Glucose  (cytosol)
   Genes: 47715__SBML_DOToSBML_DOT__peg_._1491 or 47715__SBML_DOToSBML_DOT__peg_._2477 or 47715__SBML_DOToSBML_DOT__peg_._2478

210. anteisopentadecanoyl-lipoteichoic acid synthesis (n=24), linked, glucose substituted, EC 2.4.1.52
   24 UDP-glucose + Anteisopentadecanoyllipoteichoic acid (n=24), linked, unsubstituted ⇌ 24 UDP + Anteisopentadecanoyllipoteichoic acid (n=24), linked, glucose substituted  (cytosol)
   Genes: 47715__SBML_DOToSBML_DOT__peg_._175 or 47715__SBML_DOToSBML_DOT__peg_._176 or 47715__SBML_DOToSBML_DOT__peg_._2621 or 47715__SBML_DOToSBML_DOT__peg_._2622 or 47715__SBML_DOToSBML_DOT__peg_._529 or 47715__SBML_DOToSBML_DOT__peg_._530

211. UDPglucosamine 4-epimerase, EC 5.1.3.16
   UDP-glucosamine ⇌ UDP-galactosamine  (cytosol)
   Genes: 47715__SBML_DOToSBML_DOT__peg_._1601 or 47715__SBML_DOToSBML_DOT__peg_._791

212. Arbutin 6-phosphate glucohydrolase, EC 3.2.1.86
   H2O + Arbutin-6P ⇌ D-glucose-6-phosphate + Quinol  (cytosol)
   Genes: 47715__SBML_DOToSBML_DOT__peg_._1200 or 47715__SBML_DOToSBML_DOT__peg_._1250 or 47715__SBML_DOToSBML_DOT__peg_._2453 or 47715__SBML_DOToSBML_DOT__peg_._2834 or 47715__SBML_DOToSBML_DOT__peg_._2927

213. 6-phospho-beta-glucosidase
   H2O + Salicin-6P → D-glucose-6-phosphate + Saligenin  (cytosol)
   Genes: 47715__SBML_DOToSBML_DOT__peg_._1200 or 47715__SBML_DOToSBML_DOT__peg_._1250 or 47715__SBML_DOToSBML_DOT__peg_._2453 or 47715__SBML_DOToSBML_DOT__peg_._2834 or 47715__SBML_DOToSBML_DOT__peg_._2927

214. ATP:erythritol 4-phosphotransferase, EC 2.7.1.27
   ATP + Phycite ⇌ ADP + D-Erythritol 4-phosphate  (cytosol)
   Genes: 47715__SBML_DOToSBML_DOT__peg_._2638 or 47715__SBML_DOToSBML_DOT__peg_._783

215. 3-Oxooctodecanoyl-ACP:malonyl-[acyl-carrier-protein] C-acyltransferase (decarboxylating), EC 2.3.1.0
   hexadecanoyl-acp + Malonyl-acyl-carrierprotein- → CO2 + ACP + 3-Oxooctodecanoyl-ACP  (cytosol)
   Genes: 47715__SBML_DOToSBML_DOT__peg_._2237 and 47715__SBML_DOToSBML_DOT__peg_._2242

216. rxn04132
   H2O + 5-Hydroxyisourate → CO2 + H+ + (R)-Allantoin  (cytosol)

217. L-Lactate dehydrogenase (menaquinone), EC 1.1.2.3
   L-Lactate + Menaquinone 8 → Pyruvate + Menaquinol 8  (cytosol)
   Genes: 47715__SBML_DOToSBML_DOT__peg_._1380 or 47715__SBML_DOToSBML_DOT__peg_._2600 or 47715__SBML_DOToSBML_DOT__peg_._572 or 47715__SBML_DOToSBML_DOT__peg_._935

218. ATP:viomycin O-phosphotransferase, EC 2.7.1.103
   ATP + Viomycin ⇌ ADP + H+ + O-Phosphoviomycin  (cytosol)
   Genes: 47715__SBML_DOToSBML_DOT__peg_._872

219. anteisopentadecanoyl-Diacylglycerol kinase, EC 2.7.1.107
   ATP + 1,2-Dianteisopentadecanoyl-sn-glycerol ⇌ ADP + 1,2-dianteisopentadecanoyl-sn-glycerol 3-phosphate  (cytosol)
   Genes: 47715__SBML_DOToSBML_DOT__peg_._872

220. anteisopentadecanoyl-phosphatidate cytidylyltransferase, EC 2.7.7.41
   CTP + 1,2-dianteisopentadecanoyl-sn-glycerol 3-phosphate ⇌ PPi + H+ + CDP-1,2-dianteisopentadecanoylglycerol  (cytosol)
   Genes: 47715__SBML_DOToSBML_DOT__peg_._1785

221. anteisopentadecanoyl-lipoteichoic acid synthesis (n=24), unlinked, D-alanine substituted
   24 ATP + 24 D-Alanine + Anteisopentadecanoyllipoteichoic acid (n=24), linked, unsubstituted → 24 PPi + 24 AMP + 47 H+ + Anteisopentadecanoyllipoteichoic acid (n=24), linked, D-alanine substituted  (cytosol)
   Genes: 47715__SBML_DOToSBML_DOT__peg_._2259

222. ATP:protein-L-histidine N(pi)-phosphotransferase, EC 2.7.13.1
   ATP + Protein histidine ⇌ ADP + H+ + Protein N-pros-phosphohistidine  (cytosol)
   Genes: 47715__SBML_DOToSBML_DOT__peg_._2815 or 47715__SBML_DOToSBML_DOT__peg_._627

223. FACOAL140(ISO), EC 6.2.1.3
   ATP + CoA + fa1 → PPi + AMP + fa1coa  (cytosol)
   Genes: 47715__SBML_DOToSBML_DOT__peg_._2741

224. isotetradecanoyl-lipoteichoic acid synthesis (n=24), linked, glucose substituted, EC 2.4.1.52
   24 UDP-glucose + Isotetradecanoyllipoteichoic acid (n=24), linked, unsubstituted ⇌ 24 UDP + Isotetradecanoyllipoteichoic acid (n=24), linked, glucose substituted  (cytosol)
   Genes: 47715__SBML_DOToSBML_DOT__peg_._175 or 47715__SBML_DOToSBML_DOT__peg_._176 or 47715__SBML_DOToSBML_DOT__peg_._2621 or 47715__SBML_DOToSBML_DOT__peg_._2622 or 47715__SBML_DOToSBML_DOT__peg_._529 or 47715__SBML_DOToSBML_DOT__peg_._530

225. rxn06750, EC 2.4.99.8
   CMP-N-acetylneuraminate + GM2 ⇌ CMP + H+ + GD2  (cytosol)
   Genes: 47715__SBML_DOToSBML_DOT__peg_._1727

226. PPTT, EC 2.5.1.-, 2.5.1.33
   Isopentenyldiphosphate + pendp → PPi + H+ + all-trans-Hexaprenyl diphosphate  (cytosol)
   Genes: (47715__SBML_DOToSBML_DOT__peg_._2499 or 47715__SBML_DOToSBML_DOT__peg_._626) or 47715__SBML_DOToSBML_DOT__peg_._2498

227. trans-hexaprenyltranstransferase, EC 2.5.1.-, 2.5.1.30
   Isopentenyldiphosphate + all-trans-Hexaprenyl diphosphate → PPi + H+ + all-trans-Heptaprenyl diphosphate  (cytosol)
   Genes: (47715__SBML_DOToSBML_DOT__peg_._2499 or 47715__SBML_DOToSBML_DOT__peg_._626) and 47715__SBML_DOToSBML_DOT__peg_._2498

228. rxn12008, EC 2.5.1.-
   Isopentenyldiphosphate + all-trans-Heptaprenyl diphosphate → PPi + H+ + Farnesylfarnesylgeraniol  (cytosol)

229. [Protein]-L-serine epimerase, EC 5.1.1.16
   Protein serine ⇌ [Protein]-D-serine  (cytosol)
   Genes: 47715__SBML_DOToSBML_DOT__peg_._2257

230. FACOAL170(ISO), EC 6.2.1.3
   ATP + CoA + fa11 → PPi + AMP + fa11coa  (cytosol)
   Genes: 47715__SBML_DOToSBML_DOT__peg_._2741

231. CMP-N-acetylneuraminate:alpha-N-acetylneuraminyl-2,3-beta-D-galactoside alpha-2,8-N-acetylneuraminyltransferase, EC 2.4.99.8
   CMP-N-acetylneuraminate + alpha-N-Acetylneuraminyl-2,3-beta-D-galactosyl-R ⇌ CMP + H+ + alpha-N-Acetylneuraminyl-2,8-alpha-N-acetylneuraminyl-2,3-beta-D- galactosyl-R  (cytosol)
   Genes: 47715__SBML_DOToSBML_DOT__peg_._1727

232. S-Methyl-3-phospho-1-thio-D-glycerate phosphohydrolase, EC 3.1.3.14
   H2O + S-Methyl-3-phospho-1-thio-D-glycerate ⇌ Phosphate + H+ + S-Methyl-1-thio-D-glycerate  (cytosol)
   Genes: 47715__SBML_DOToSBML_DOT__peg_._1901

233. isohexadecanoyl-lipoteichoic acid synthesis (n=24), linked, glucose substituted, EC 2.4.1.52
   24 UDP-glucose + Isohexadecanoyllipoteichoic acid (n=24), linked, unsubstituted ⇌ 24 UDP + Isohexadecanoyllipoteichoic acid (n=24), linked, glucose substituted  (cytosol)
   Genes: 47715__SBML_DOToSBML_DOT__peg_._175 or 47715__SBML_DOToSBML_DOT__peg_._176 or 47715__SBML_DOToSBML_DOT__peg_._2621 or 47715__SBML_DOToSBML_DOT__peg_._2622 or 47715__SBML_DOToSBML_DOT__peg_._529 or 47715__SBML_DOToSBML_DOT__peg_._530

234. Lysolecithin 2,3-acylmutase, EC 5.4.1.1
   3-Lysolecithin ⇌ 2-Lysolecithin  (cytosol)
   Genes: 47715__SBML_DOToSBML_DOT__peg_._1165 or 47715__SBML_DOToSBML_DOT__peg_._2348

235. FACOAL150(ISO), EC 6.2.1.3
   ATP + CoA + fa3 → PPi + AMP + fa3coa  (cytosol)
   Genes: 47715__SBML_DOToSBML_DOT__peg_._2741

236. Dihydrolipoamide:NAD+ oxidoreductase, EC 1.8.1.4
   NAD + Dihydrolipoamide ⇌ NADH + H+ + Lipoamide  (cytosol)
   Genes: 47715__SBML_DOToSBML_DOT__peg_._934

237. 2-oxoglutarate:[dihydrolipoyllysine-residue succinyltransferase]-lipoyllysine 2-oxidoreductase (decarboxylating, acceptor-succinylating), EC 1.2.4.2
   2-Oxoglutarate + H+ + Lipoamide ⇌ CO2 + S-Succinyldihydrolipoamide  (cytosol)
   Genes: 47715__SBML_DOToSBML_DOT__peg_._2277

238. diacylglycerol kinase (n-C12:0), EC 2.7.1.107
   ATP + 1,2-Diacyl-sn-glycerol didodecanoyl ⇌ ADP + 1,2-didodecanoyl-sn-glycerol 3-phosphate  (cytosol)
   Genes: 47715__SBML_DOToSBML_DOT__peg_._872

239. CDP-diacylglycerol synthetase (n-C12:0), EC 2.7.7.41
   CTP + 1,2-didodecanoyl-sn-glycerol 3-phosphate ⇌ PPi + H+ + CDP-1,2-didodecanoylglycerol  (cytosol)
   Genes: 47715__SBML_DOToSBML_DOT__peg_._1785

240. 6-phospho-beta-D-glucosyl-(1->4)-D-glucose 6-phosphoglucohydrolase, EC 3.2.1.86
   H2O + cellobiose 6-phoshate → D-Glucose + D-glucose-6-phosphate  (cytosol)
   Genes: (47715__SBML_DOToSBML_DOT__peg_._1200 or 47715__SBML_DOToSBML_DOT__peg_._1250 or 47715__SBML_DOToSBML_DOT__peg_._2453 or 47715__SBML_DOToSBML_DOT__peg_._2834 or 47715__SBML_DOToSBML_DOT__peg_._2927) or (47715__SBML_DOToSBML_DOT__peg_._1200 or 47715__SBML_DOToSBML_DOT__peg_._1250 or 47715__SBML_DOToSBML_DOT__peg_._2453 or 47715__SBML_DOToSBML_DOT__peg_._2834 or 47715__SBML_DOToSBML_DOT__peg_._2927)

241. Undecaprenyl-diphospho-N-acetylmuramoyl-(N-acetylglucosamine)-, EC 6.3.1.2
   ATP + NH3 + Undecaprenyl-diphospho-N-acetylmuramoyl--N-acetylglucosamine-L-ala-D-glu-meso-2-6-diaminopimeloyl-D-ala-D-ala → ADP + Phosphate + H+ + Undecaprenyl-diphospho-N-acetylmuramoyl-(N-acetylglucosamine)-L-alanyl-D-glutaminyl-meso-2,6-diaminopimeloyl-D-alanyl-D-alanine  (cytosol)
   Genes: 47715__SBML_DOToSBML_DOT__peg_._1710

242. rxn03931, EC 3.7.1.-
   H2O + DKDI → H+ + DKH  (cytosol)
   Genes: 47715__SBML_DOToSBML_DOT__peg_._1405

243. ATP:5-dehydro-2-deoxy-D-gluconate 6-phosphotransferase
   ATP + DKH ⇌ ADP + H+ + DKHP  (cytosol)
   Genes: 47715__SBML_DOToSBML_DOT__peg_._1406 and 47715__SBML_DOToSBML_DOT__peg_._1407

244. adenylate kinase (Inorganic triphosphate)
   AMP + Triphosphate ⇌ ADP + PPi  (cytosol)
   Genes: 47715__SBML_DOToSBML_DOT__peg_._2681

245. rxn04133
   H2O + 5-Hydroxyisourate → CO2 + H+ + Allantoin  (cytosol)

246. Acetamide amidohydrolase, EC 3.5.1.4
   H2O + Acetamide → NH3 + Acetate  (cytosol)
   Genes: 47715__SBML_DOToSBML_DOT__peg_._1448

247. 8-methyl-nonanoyl-ACP:malonyl-[acyl-carrier-protein] C-acyltransferase (decarboxylating), EC 2.3.1.0
   Malonyl-acyl-carrierprotein- + 8-methyl-nonanoyl-ACP → CO2 + ACP + 10-methyl-3-oxo-undecanoyl-ACP  (cytosol)
   Genes: 47715__SBML_DOToSBML_DOT__peg_._2237 and 47715__SBML_DOToSBML_DOT__peg_._2242

248. hydrogen peroxide reductase (thioredoxin), EC 1.11.1.-
   H2O2 + trdrd → 2 H2O + trdox  (cytosol)
   Genes: Thioredoxin or Thioredoxin

249. Cystathionine L-homocysteine-lyase (deaminating), EC 4.4.1.8
   H2O + Cystathionine → NH3 + Pyruvate + Homocysteine  (cytosol)
   Genes: 47715__SBML_DOToSBML_DOT__peg_._2905

250. isotetradecanoyl-Diacylglycerol kinase, EC 2.7.1.107
   ATP + 1,2-Diisotetradecanoyl-sn-glycerol ⇌ ADP + 1,2-diisotetradecanoyl-sn-glycerol 3-phosphate  (cytosol)
   Genes: 47715__SBML_DOToSBML_DOT__peg_._872

251. isotetradecanoyl-phosphatidate cytidylyltransferase, EC 2.7.7.41
   CTP + 1,2-diisotetradecanoyl-sn-glycerol 3-phosphate ⇌ PPi + H+ + CDP-1,2-diisotetradecanoylglycerol  (cytosol)
   Genes: 47715__SBML_DOToSBML_DOT__peg_._1785

252. S-Alkyl-L-cysteine S-oxide alkyl-sulfenate-lyase, EC 4.4.1.4
   S-Alkyl-L-cysteine S-oxide ⇌ Dehydroalanine + Alkyl sulfenate  (cytosol)
   Genes: 47715__SBML_DOToSBML_DOT__peg_._2905

253. fatty-acid--CoA ligase (octadecenoate)
   ATP + CoA + octadecenoate → PPi + AMP + Octadecenoyl-CoA  (cytosol)
   Genes: 47715__SBML_DOToSBML_DOT__peg_._2741

254. diacylglycerol kinase (n-C14:0), EC 2.7.1.107
   ATP + 1,2-Diacyl-sn-glycerol ditetradecanoyl ⇌ ADP + 1,2-ditetradecanoyl-sn-glycerol 3-phosphate  (cytosol)
   Genes: 47715__SBML_DOToSBML_DOT__peg_._872

255. CDP-diacylglycerol synthetase (n-C14:0), EC 2.7.7.41
   CTP + 1,2-ditetradecanoyl-sn-glycerol 3-phosphate ⇌ PPi + H+ + CDP-1,2-ditetradecanoylglycerol  (cytosol)
   Genes: 47715__SBML_DOToSBML_DOT__peg_._1785

256. 2-dehydropantoate formaldehyde-lyase (3-methyl-2-oxobutanoate-forming), EC 2.1.2.11, 4.1.2.12
   2-Dehydropantoate ⇌ Formaldehyde + 3-Methyl-2-oxobutanoate  (cytosol)
   Genes: 47715__SBML_DOToSBML_DOT__peg_._1531

257. formaldehyde:NAD+ oxidoreductase (mycothiol-formylating), EC 1.2.1.-, 1.2.1.66
   NAD + Formaldehyde + Mycothiol ⇌ NADH + H+ + S-Formylmycothiol  (cytosol)
   Genes: 47715__SBML_DOToSBML_DOT__peg_._680

258. 10-methyl-undecanoyl-ACP:malonyl-[acyl-carrier-protein] C-acyltransferase (decarboxylating), EC 2.3.1.0
   Malonyl-acyl-carrierprotein- + 10-methyl-undecanoyl-ACP → CO2 + ACP + 12-methyl-3-oxo-tridecanoyl-ACP  (cytosol)
   Genes: 47715__SBML_DOToSBML_DOT__peg_._2237 and 47715__SBML_DOToSBML_DOT__peg_._2242

259. diacylglycerol kinase (n-C16:1), EC 2.7.1.107
   ATP + 1,2-Diacyl-sn-glycerol dihexadec-9-enoyl ⇌ ADP + 1,2-dihexadec-9-enoyl-sn-glycerol 3-phosphate  (cytosol)
   Genes: 47715__SBML_DOToSBML_DOT__peg_._872

260. CDP-diacylglycerol synthetase (n-C16:1), EC 2.7.7.41
   CTP + 1,2-dihexadec-9-enoyl-sn-glycerol 3-phosphate ⇌ PPi + H+ + CDP-1,2-dihexadec-9-enoylglycerol  (cytosol)
   Genes: 47715__SBML_DOToSBML_DOT__peg_._1785

261. Lysophospholipase L2 (2-acylglycerophosphoethanolamine, n-C18:0), EC 3.1.1.5
   H+ + Glycerophosphoethanolamine + ocdca → H2O + 2-Acyl-sn-glycero-3-phosphoethanolamine (n-C18:0)  (cytosol)

262. Phospholipase A1 (phosphatidylethanolamine, n-C18:0) (periplasm), EC 3.1.1.32
   H+ + ocdca + 2-Acyl-sn-glycero-3-phosphoethanolamine (n-C18:0) → H2O + phosphatidylethanolamine dioctadecanoyl  (cytosol)

263. 2-octaprenylphenol hydroxylase
   O2 + 2 2-Octaprenylphenol → 2 2-Octaprenyl-6-hydroxyphenol  (cytosol)

264. CDP-glycerol:poly(glycerophosphate) glycerophosphotransferase, EC 2.7.8.12
   45 CDPglycerol + N-Acetyl-beta-D-mannosaminyl-1,4-N-acetyl-D- glucosaminyldiphosphoundecaprenol → 45 CMP + 45 H+ + Prenol-45n teichoic acid  (cytosol)

265. Poly(glycerol-phosphate) alpha-glucosyltransferase, EC 2.4.1.52
   45 UDP-glucose + Prenol-45n teichoic acid ⇌ 45 UDP + Prenol-45n teichoic acid-glucose substituted  (cytosol)
   Genes: 47715__SBML_DOToSBML_DOT__peg_._175 or 47715__SBML_DOToSBML_DOT__peg_._176 or 47715__SBML_DOToSBML_DOT__peg_._2621 or 47715__SBML_DOToSBML_DOT__peg_._2622 or 47715__SBML_DOToSBML_DOT__peg_._529 or 47715__SBML_DOToSBML_DOT__peg_._530

266. D-alanine-poly(phosphoribitol) ligase, EC 6.1.1.13
   45 ATP + 45 D-Alanine + Prenol-45n teichoic acid → 45 PPi + 45 AMP + 90 H+ + Prenol-45n teichoic acid-alanine substituted  (cytosol)
   Genes: 47715__SBML_DOToSBML_DOT__peg_._2259 and 47715__SBML_DOToSBML_DOT__peg_._2261 and 47715__SBML_DOToSBML_DOT__peg_._2262

267. Adenosine 3',5'-bisphosphate 3'-phosphohydrolase, EC 3.1.3.7
   H2O + Adenosine 3-5-bisphosphate → Phosphate + AMP  (cytosol)

268. stearoyl-UDP-glucosyltransferase (monoglucosyl)
   UDP-glucose + 1,2-Diacyl-sn-glycerol dioctadecanoyl → UDP + Monoglucosyl-1,2 distearoylglycerol  (cytosol)

269. stearoyl-UDP-glucosyltransferase (diglucosyl)
   UDP-glucose + Monoglucosyl-1,2 distearoylglycerol → UDP + Diglucosyl-1,2 distearoylglycerol  (cytosol)

270. stearoyl-lipoteichoic acid synthesis (n=24), linked, unsubstituted, EC 2.7.8.12
   24 CDPglycerol + Diglucosyl-1,2 distearoylglycerol → 24 CMP + 24 H+ + Stearoyllipoteichoic acid (n=24), linked, unsubstituted  (cytosol)

271. stearoyl-lipoteichoic acid synthesis (n=24), linked, glucose substituted, EC 2.4.1.52
   24 UDP-glucose + Stearoyllipoteichoic acid (n=24), linked, unsubstituted ⇌ 24 UDP + Stearoyllipoteichoic acid (n=24), linked, glucose substituted  (cytosol)
   Genes: 47715__SBML_DOToSBML_DOT__peg_._175 or 47715__SBML_DOToSBML_DOT__peg_._176 or 47715__SBML_DOToSBML_DOT__peg_._2621 or 47715__SBML_DOToSBML_DOT__peg_._2622 or 47715__SBML_DOToSBML_DOT__peg_._529 or 47715__SBML_DOToSBML_DOT__peg_._530

272. stearoyl-lipoteichoic acid synthesis (n=24), unlinked, D-alanine substituted
   24 ATP + 24 D-Alanine + Stearoyllipoteichoic acid (n=24), linked, unsubstituted → 24 PPi + 24 AMP + 48 H+ + Stearoyllipoteichoic acid (n=24), linked, D-alanine substituted  (cytosol)
   Genes: 47715__SBML_DOToSBML_DOT__peg_._2259

273. stearoyl-lipoteichoic acid synthesis (n=24), linked, N-acetylglucosamine substituted, EC 2.7.8.-
   24 UDP-N-acetylglucosamine + Stearoyllipoteichoic acid (n=24), linked, unsubstituted → 24 UDP + Stearoyllipoteichoic acid (n=24), linked, N-acetyl-D-glucosamine  (cytosol)

274. Lysophospholipase L1 (2-acylglycerophosphoglycerol, n-C18:0) (periplasm), EC 3.1.1.5
   H+ + ocdca + Glycerophosphoglycerol → H2O + 1-Acyl-sn-glycero-3-phosphoglycerol octadecanoyl  (cytosol)

275. Phospholipase A2 (phosphatidylglycerol, n-C18:0) (periplasm), EC 3.1.1.4
   H+ + ocdca + 1-Acyl-sn-glycero-3-phosphoglycerol octadecanoyl → H2O + Phosphatidylglycerol dioctadecanoyl  (cytosol)

276. stearoyl-cardiolipin synthase
   2 Phosphatidylglycerol dioctadecanoyl → Glycerol + Stearoylcardiolipin (B. subtilis)  (cytosol)

277. TECA4S
   H2O + 30 UDP-glucose + 30 UDP-N-acetyl-D-galactosamine → 30 UDP + 30 H+ + 30 UMP + tcam  (cytosol)

278. anteisoheptadecanoyl-UDP-glucosyltransferase (monoglucosyl)
   UDP-glucose + 1,2-Dianteisoheptadecanoyl-sn-glycerol → UDP + Monoglucosyl-1,2 dianteisoheptadecanoylglycerol  (cytosol)

279. anteisoheptadecanoyl-UDP-glucosyltransferase (diglucosyl)
   UDP-glucose + Monoglucosyl-1,2 dianteisoheptadecanoylglycerol → UDP + Diglucosyl-1,2 dianteisoheptadecanoylglycerol  (cytosol)

280. anteisoheptadecanoyl-lipoteichoic acid synthesis (n=24), linked, unsubstituted, EC 2.7.8.12
   24 CDPglycerol + Diglucosyl-1,2 dianteisoheptadecanoylglycerol → 24 CMP + 24 H+ + Anteisoheptadecanoyllipoteichoic acid (n=24), linked, unsubstituted  (cytosol)

281. anteisoheptadecanoyl-lipoteichoic acid synthesis (n=24), linked, glucose substituted, EC 2.4.1.52
   24 UDP-glucose + Anteisoheptadecanoyllipoteichoic acid (n=24), linked, unsubstituted ⇌ 24 UDP + Anteisoheptadecanoyllipoteichoic acid (n=24), linked, glucose substituted  (cytosol)
   Genes: 47715__SBML_DOToSBML_DOT__peg_._175 or 47715__SBML_DOToSBML_DOT__peg_._176 or 47715__SBML_DOToSBML_DOT__peg_._2621 or 47715__SBML_DOToSBML_DOT__peg_._2622 or 47715__SBML_DOToSBML_DOT__peg_._529 or 47715__SBML_DOToSBML_DOT__peg_._530

282. anteisoheptadecanoyl-lipoteichoic acid synthesis (n=24), unlinked, D-alanine substituted
   24 ATP + 24 D-Alanine + Anteisoheptadecanoyllipoteichoic acid (n=24), linked, unsubstituted → 24 PPi + 24 AMP + 48 H+ + Anteisoheptadecanoyllipoteichoic acid (n=24), linked, D-alanine substituted  (cytosol)
   Genes: 47715__SBML_DOToSBML_DOT__peg_._2259

283. anteisoheptadecanoyl-lipoteichoic acid synthesis (n=24), linked, N-acetylglucosamine substituted, EC 2.7.8.-
   24 UDP-N-acetylglucosamine + Anteisoheptadecanoyllipoteichoic acid (n=24), linked, unsubstituted → 24 UDP + Anteisoheptadecanoyllipoteichoic acid (n=24), linked, N-acetyl-D-glucosamine  (cytosol)

284. isoheptadecanoyl-UDP-glucosyltransferase (monoglucosyl)
   UDP-glucose + 1,2-Diisoheptadecanoyl-sn-glycerol → UDP + Monoglucosyl-1,2 diisoheptadecanoylglycerol  (cytosol)

285. isoheptadecanoyl-UDP-glucosyltransferase (diglucosyl)
   UDP-glucose + Monoglucosyl-1,2 diisoheptadecanoylglycerol → UDP + Diglucosyl-1,2 diisoheptadecanoylglycerol  (cytosol)

286. isoheptadecanoyl-lipoteichoic acid synthesis (n=24), linked, unsubstituted, EC 2.7.8.12
   24 CDPglycerol + Diglucosyl-1,2 diisoheptadecanoylglycerol → 24 CMP + 24 H+ + Isoheptadecanoyllipoteichoic acid (n=24), linked, unsubstituted  (cytosol)

287. isoheptadecanoyl-lipoteichoic acid synthesis (n=24), linked, glucose substituted, EC 2.4.1.52
   24 UDP-glucose + Isoheptadecanoyllipoteichoic acid (n=24), linked, unsubstituted ⇌ 24 UDP + Isoheptadecanoyllipoteichoic acid (n=24), linked, glucose substituted  (cytosol)
   Genes: 47715__SBML_DOToSBML_DOT__peg_._175 or 47715__SBML_DOToSBML_DOT__peg_._176 or 47715__SBML_DOToSBML_DOT__peg_._2621 or 47715__SBML_DOToSBML_DOT__peg_._2622 or 47715__SBML_DOToSBML_DOT__peg_._529 or 47715__SBML_DOToSBML_DOT__peg_._530

288. isoheptadecanoyl-lipoteichoic acid synthesis (n=24), unlinked, D-alanine substituted
   24 ATP + 24 D-Alanine + Isoheptadecanoyllipoteichoic acid (n=24), linked, unsubstituted → 24 PPi + 24 AMP + 48 H+ + Isoheptadecanoyllipoteichoic acid (n=24), linked, D-alanine substituted  (cytosol)
   Genes: 47715__SBML_DOToSBML_DOT__peg_._2259

289. isoheptadecanoyl-lipoteichoic acid synthesis (n=24), linked, N-acetylglucosamine substituted, EC 2.7.8.-
   24 UDP-N-acetylglucosamine + Isoheptadecanoyllipoteichoic acid (n=24), linked, unsubstituted → 24 UDP + Isoheptadecanoyllipoteichoic acid (n=24), linked, N-acetyl-D-glucosamine  (cytosol)

290. 2-octaprenyl-6-methoxyphenol hydroxylase
   O2 + 2-Octaprenyl-6-methoxyphenol → H2O + 2-Octaprenyl-6-methoxy-1,4-benzoquinone  (cytosol)

291. Methyltransferase, EC 2.1.1.-
   S-Adenosyl-L-methionine + Tetrahydropteroyltri-L-glutamate → S-Adenosyl-homocysteine + H+ + 5-Methyltetrahydropteroyltri-L-glutamate  (cytosol)
   Genes: 47715__SBML_DOToSBML_DOT__peg_._632

292. S-adenosylmethione:2-demthylmenaquinone methyltransferase (menaquinone 7)
   S-Adenosyl-homocysteine + H+ + Menaquinone 7 → S-Adenosyl-L-methionine + 2dmmq7  (cytosol)

293. 1,4-dihydroxy-2-naphthoate octaprenyltransferase
   NADH + CO2 + PPi + H+ + 2dmmq7 → NAD + 1-4-Dihydroxy-2-naphthoate + all-trans-Heptaprenyl diphosphate  (cytosol)

294. biotin-carboxyl-carrier-protein:carbon-dioxide ligase (ADP-forming), EC 6.3.4.14
   ATP + H2CO3 + Holo-[carboxylase] ⇌ ADP + Phosphate + H+ + Carboxybiotin-carboxyl-carrier protein  (cytosol)
   Genes: 47715__SBML_DOToSBML_DOT__peg_._2234 and 47715__SBML_DOToSBML_DOT__peg_._2236

295. Acetyl-CoA:carbon-dioxide ligase (ADP-forming), EC 6.4.1.2
   Acetyl-CoA + Carboxybiotin-carboxyl-carrier protein → Malonyl-CoA + Holo-[carboxylase]  (cytosol)
   Genes: 47715__SBML_DOToSBML_DOT__peg_._2232 and 47715__SBML_DOToSBML_DOT__peg_._2233

296. glycogen synthase (ADPGlc), EC 2.4.1.21
   ADPglucose + glycogen(n-1) ⇌ ADP + Glycogen  (cytosol)
   Genes: 47715__SBML_DOToSBML_DOT__peg_._1579

297. 1,4-alpha-glucan-branching enzyme
   Phosphate + Glycogen ⇌ Glucose-1-phosphate + glycogen(n-1)  (cytosol)
   Genes: 47715__SBML_DOToSBML_DOT__peg_._1580